Methylglyoxal Metabolism in an organism or community that the file does not name
Subsystem of SRR9220240.asm1 (Gibbons-Lab/2021_microbiome_course_data), a genome-scale metabolic model of an organism or community that the file does not name. It holds 8 reactions and 18 genes.
The model file names no subsystems; reactions are grouped by the subsystem or pathway that their identifiers have in BiGG, VMH, KEGG or MetaCyc, so a group may be only a fragment of its pathway.

1. Aminoacetone:oxygen oxidoreductase(deaminating)(flavin-containing) (AACTOOR), EC 1.4.3.21, 1.4.3.4, 1.4.3.6
   Aminoacetone + H2O + O2 → Hydrogen peroxide + Methylglyoxal + Ammonium  (cytosol)

2. Aldose reductase (methylglyoxal) (ALR2), EC 1.1.1.-
   H+ + Methylglyoxal + NADPH → Acetol cytosol + NADP+  (cytosol)
   Genes: k141_1250_178 or k141_1250_393 or k141_1250_402 or k141_1285_13 or k141_1290_33 or k141_505_189 or k141_505_350 or k141_934_16 or k141_943_119 or k141_943_20

3. Glyoxalase III (GLYOX3), EC 4.2.1.130
   H2O + Methylglyoxal → H+ + D-Lactate  (cytosol)
   Genes: k141_505_12

4. D-Lactaldehyde:NAD+ 1-oxidoreductase (LALDO2x), EC 1.1.1.78, 1.1.1.79
   H+ + Methylglyoxal + NADH → D-Lactaldehyde + NAD+  (cytosol)
   Genes: k141_1250_178 or k141_1250_402 or k141_1285_80

5. Lacaldehyde reductase (R-propane-1,2-diol forming) (LCARR), EC 1.1.1.77
   H+ + D-Lactaldehyde + NADH ⇌ (R)-Propane-1,2-diol + NAD+  (cytosol)
   Genes: k141_1250_145 or k141_1250_402

6. Lactoylglutathione lyase (LGTHL), EC 4.4.1.5
   Reduced glutathione + Methylglyoxal → (R)-S-Lactoylglutathione  (cytosol)
   Genes: k141_1278_209 or k141_505_12 or k141_505_317

7. Hydroxyacylglutathione hydrolase (GLYOX), EC 3.1.2.6
   H2O + (R)-S-Lactoylglutathione → Reduced glutathione + H+ + D-Lactate  (cytosol)
   Genes: k141_1290_28 or k141_505_12 or k141_963_2

8. Methylglyoxal synthase (MGSA), EC 4.2.3.3
   Dihydroxyacetone phosphate → Methylglyoxal + Phosphate  (cytosol)
   Genes: k141_412_52 (can also be spontaneous)